One subsystem of Genome-scale metabolic model of Lipomyces starkeyi (LabFisUFV/lista-GEM), a genome-scale metabolic model of an organism or community that the file does not name: 75 reactions and 49 genes.

- adenine + H+ + H2O -> ammonium + hypoxanthine in the cytoplasm. adenine deaminase (EC 3.5.4.2), encoded by ODQ72016.1. Included by getModelFromHomology
- hypoxanthine + PRPP -> diphosphate + IMP in the cytoplasm. hypoxanthine phosphoribosyltransferase (Hypoxanthine) (EC 2.4.2.8), encoded by ODQ70741.1. Included by getModelFromHomology
- GTP + IMP + L-aspartate -> adenylo-succinate + GDP + 2 H+ + phosphate in the cytoplasm. adenylosuccinate synthase (EC 6.3.4.4), encoded by ODQ70172.1. Included by getModelFromHomology
- adenylo-succinate <-> AMP + fumarate in the cytoplasm. adenylosuccinate lyase (EC 4.3.2.2), encoded by ODQ75753.1. Included by getModelFromHomology
- H2O + IMP + NAD -> H+ + NADH + xanthosine-5-phosphate in the cytoplasm. IMP dehydrogenase (EC 1.1.1.205), encoded by ODQ70520.1. Included by getModelFromHomology
- ATP + H2O + L-glutamine + xanthosine-5-phosphate -> AMP + diphosphate + GMP + 2 H+ + L-glutamate in the cytoplasm. GMP synthase (EC 6.3.5.2), encoded by ODQ70554.1. Included by getModelFromHomology
- ATP + GMP -> ADP + GDP in the cytoplasm. guanylate kinase (EC 2.7.4.8), encoded by ODQ74818.1. Included by getModelFromHomology
- dATP + GMP <-> dADP + GDP in the cytoplasm. guanylate kinase (GMP:dATP) (EC 2.7.4.8), encoded by ODQ74818.1. Included by getModelFromHomology
- phosphoribosyl-formamido-carboxamide <-> H2O + IMP in the cytoplasm. inosine monophosphate cyclohydrolase (EC 2.1.2.3, 3.5.4.10), encoded by ODQ73503.1. Included by getModelFromHomology
- inosine + phosphate <-> alpha-D-ribose 1-phosphate(2-) + hypoxanthine in the cytoplasm. inosine phosphorylase (EC 2.4.2.1), encoded by ODQ76334.1. Included by getModelFromHomology
- alpha-D-ribose 1-phosphate(2-) <-> ribose-5-phosphate in the cytoplasm. phosphopentomutase (EC 5.4.2.2, 5.4.2.7), encoded by ODQ73134.1 or ODQ72706.1. Included by getModelFromHomology
- ATP + ribose-5-phosphate -> AMP + H+ + PRPP in the cytoplasm. phosphoribosylpyrophosphate synthetase (EC 2.7.6.1), encoded by ODQ70135.1 or ODQ71930.1 or ODQ76129.1 or ODQ71930.1 or ODQ76129.1. Included by getModelFromHomology
- adenine + PRPP -> AMP + diphosphate in the cytoplasm. adenine phosphoribosyltransferase (EC 2.4.2.7), encoded by ODQ72618.1. Included by getModelFromHomology
- guanine + PRPP -> diphosphate + GMP in the cytoplasm. guanine phosphoribosyltransferase (EC 2.4.2.8), encoded by ODQ70741.1. Included by getModelFromHomology
- H2O + L-glutamine + PRPP -> 5-phosphoribosylamine + diphosphate + L-glutamate in the cytoplasm. phosphoribosylpyrophosphate amidotransferase (EC 2.4.2.14), encoded by ODQ73568.1. Included by getModelFromHomology
- 5-phosphoribosylamine + ATP + L-glycine -> 5-phospho-ribosyl-glycineamide + ADP + H+ + phosphate in the cytoplasm. phosphoribosylglycinamidine synthetase (EC 6.3.3.1, 6.3.4.13), encoded by ODQ72589.1. Included by getModelFromHomology
- 5-phospho-ribosyl-glycineamide + ATP + formate -> 5'-phosphoribosyl-N-formylglycineamide + ADP + phosphate in the cytoplasm. glycinamide ribonucleotide transformylase (EC 2.1.2.-), encoded by ODQ71656.1. Included by getModelFromHomology
- 5'-phosphoribosyl-N-formylglycineamide + ATP + H2O + L-glutamine -> 5'-phosphoribosyl-N-formylglycineamidine + ADP + H+ + L-glutamate + phosphate in the cytoplasm. 5'-phosphoribosylformyl glycinamidine synthetase (EC 6.3.5.3), encoded by ODQ72548.1. Included by getModelFromHomology
- 5'-phosphoribosyl-N-formylglycineamidine + ATP -> 5'-phosphoribosyl-5-aminoimidazole + ADP + 2 H+ + phosphate in the cytoplasm. phopshoribosylaminoimidazole synthetase (EC 6.3.3.1, 6.3.4.13), encoded by ODQ72589.1. Included by getModelFromHomology
- 5'-phosphoribosyl-5-aminoimidazole + ATP + CO2 + H2O -> ADP + H+ + phosphate + phosphoribosyl-carboxy-aminoimidazole in the cytoplasm. phosphoribosylaminoimidazole-carboxylase (EC 4.1.1.21), encoded by ODQ71656.1. Included by getModelFromHomology
- ATP + L-aspartate + phosphoribosyl-carboxy-aminoimidazole -> 5'-phosphoribosyl-4-(N-succinocarboxamide)-5-aminoimidazole + ADP + H+ + phosphate in the cytoplasm. phosphoribosyl amino imidazolesuccinocarbozamide synthetase (EC 6.3.2.6), encoded by ODQ74799.1. Included by getModelFromHomology
- 5'-phosphoribosyl-4-(N-succinocarboxamide)-5-aminoimidazole -> AICAR + fumarate in the cytoplasm. adenylosuccinate lyase (AICAR) (EC 4.3.2.2), encoded by ODQ75753.1. Included by getModelFromHomology
- 10-formyl-THF + AICAR <-> phosphoribosyl-formamido-carboxamide + THF in the cytoplasm. phosphoribosylaminoimidazolecarboxamide formyltransferase (EC 2.1.2.3, 3.5.4.10), encoded by ODQ73503.1. Included by getModelFromHomology
- 10-formyl-THF + 5-phospho-ribosyl-glycineamide -> 5'-phosphoribosyl-N-formylglycineamide + H+ + THF in the cytoplasm. glycinamide ribotide transformylase (EC 2.1.2.2), encoded by ODQ73668.1. Identified from homology to Yarrowia lipolytica
- guanosine + phosphate <-> alpha-D-ribose 1-phosphate(2-) + guanine in the cytoplasm. guanosine phosphorylase (EC 2.4.2.1), encoded by ODQ76334.1. Included by getModelFromHomology
- guanine + H+ + H2O -> 9H-xanthine + ammonium in the cytoplasm. guanine deaminase (EC 3.5.4.3), encoded by ODQ72734.1. Included by getModelFromHomology
- 9H-xanthine + H2O + NAD -> urate + H+ + NADH in the cytoplasm. xanthine dehydrogenase (EC 1.17.1.4), encoded by ODQ73508.1. Included by getModelFromHomology
- urate + H2O + oxygen -> 5-hydroxyisourate + hydrogen peroxide in the cytoplasm. urate oxidase (EC 1.7.3.3), encoded by ODQ72075.1. Included by getModelFromHomology
- 5-hydroxyisourate + H2O -> OHCU in the cytoplasm. hydroxyisourate hydrolase (EC 3.5.2.17), encoded by ODQ76710.1. Included by getModelFromHomology
- OHCU <-> allantoin + CO2 in the cytoplasm. OHCU decarboxylase (EC 4.1.1.97), encoded by ODQ75583.1. Included by getModelFromHomology
- allantoin + H2O <-> allantoate + H+ in the cytoplasm. allantoinase, reaction (EC 3.5.2.5), encoded by ODQ72534.1. Included by getModelFromHomology
- allantoate + H2O <-> urea + ureidoglycolic acid in the cytoplasm. allantoate amidinohydrolase (EC 3.5.3.4), encoded by ODQ71638.1 or ODQ72676.1. Included by getModelFromHomology
- 2 H+ + H2O + ureidoglycolic acid -> 2 ammonium + CO2 + glyoxylate in the cytoplasm. ureidoglycolate hydrolase (EC 4.3.2.3), encoded by ODQ71638.1 or ODQ72676.1. Included by getModelFromHomology
- adenosine + H+ + H2O -> ammonium + inosine in the cytoplasm. adenosine deaminase (EC 3.5.4.2), encoded by ODQ72016.1. Included by getModelFromHomology
- adenosine + ATP -> ADP + AMP + H+ in the cytoplasm. adenosine kinase (EC 2.7.1.20), encoded by ODQ69247.1. Included by getModelFromHomology
- AMP + H+ + H2O -> ammonium + IMP in the cytoplasm. adenosine monophosphate deaminase (EC 3.5.4.6), encoded by ODQ76237.1. Included by getModelFromHomology
- ATP -> 3',5'-cyclic AMP + diphosphate in the cytoplasm. adenylate cyclase (EC 4.6.1.1), encoded by ODQ69213.1. Included by getModelFromHomology
- 3',5'-cyclic AMP + H2O -> AMP + H+ in the cytoplasm. 3',5'-cyclic-nucleotide phosphodiesterase (EC 3.1.4.17, 3.1.4.53), encoded by ODQ76722.1. Identified from homology to Yarrowia lipolytica
- AMP + ATP -> 2 ADP in the cytoplasm. adenylate kinase (EC 2.7.4.3), encoded by ODQ72719.1 or ODQ74535.1. Included by getModelFromHomology
- AMP + ATP -> 2 ADP in the mitochondrion. adenylate kinase (EC 2.7.4.10), encoded by ODQ72719.1 or ODQ74535.1. Included by getModelFromHomology
- AMP + GTP <-> ADP + GDP in the mitochondrion. adenylate kinase (GTP) (EC 2.7.4.10), encoded by ODQ72719.1 or ODQ74535.1. Included by getModelFromHomology
- ATP [cytoplasm] + H2O [cytoplasm] -> ADP [cytoplasm] + H+ [extracellular] + phosphate [cytoplasm]. ATPase, cytosolic (EC 3.6.1.5, 3.6.3.6), encoded by ODQ71294.1. Included by getModelFromHomology
- 2'-deoxyadenosine + H+ + H2O -> 2'-deoxyinosine + ammonium in the cytoplasm. deoxyadenosine deaminase (EC 3.5.4.2), encoded by ODQ72016.1. Included by getModelFromHomology
- ATP + dGMP <-> ADP + dGDP in the cytoplasm. deoxyguanylate kinase (dGMP:ATP) (EC 2.7.4.8), encoded by ODQ74818.1. Included by getModelFromHomology
- ADP + H2O -> AMP + H+ + phosphate in the cytoplasm. nucleoside diphosphatase (EC 3.6.1.5), encoded by ODQ71294.1. Included by getModelFromHomology
- GDP + H2O -> GMP + H+ + phosphate in the cytoplasm. nucleoside diphosphatase (EC 3.6.1.5), encoded by ODQ71294.1. Included by getModelFromHomology
- H2O + UDP -> H+ + phosphate + UMP in the cytoplasm. nucleoside diphosphatase (EC 3.6.1.5), encoded by ODQ71294.1. Included by getModelFromHomology
- GTP + H2O -> GDP + H+ + phosphate in the cytoplasm. nucleoside triphosphatase (EC 3.6.1.5), encoded by ODQ71294.1 or ODQ76171.1 or ODQ69319.1 or ODQ71314.1 or ODQ74182.1 or ODQ69319.1 or ODQ71314.1 or ODQ74182.1 or ODQ69319.1 or ODQ71314.1 or ODQ74182.1. Included by getModelFromHomology
- H2O + UTP -> H+ + phosphate + UDP in the cytoplasm. nucleoside triphosphatase (EC 3.6.1.5), encoded by ODQ71294.1. Included by getModelFromHomology
- CTP + H2O -> CDP + H+ + phosphate in the cytoplasm. nucleoside triphosphatase (EC 3.6.1.5), encoded by ODQ71294.1. Included by getModelFromHomology
- CDP + H2O -> CMP + H+ + phosphate in the cytoplasm. nucleoside diphosphatase (EC 3.6.1.5), encoded by ODQ71294.1. Included by getModelFromHomology
- CDP + TRX1 -> dCDP + H2O + TRX1 disulphide in the cytoplasm. ribonucleotide reductase (EC 1.17.4.1), encoded by ODQ74377.1 or ODQ74377.1 or ODQ70734.1. Included by getModelFromHomology
- H2O + ITP -> H+ + IDP + phosphate in the cytoplasm. nucleoside triphosphatase (EC 3.6.1.5), encoded by ODQ71294.1. Included by getModelFromHomology
- H2O + IDP -> H+ + IMP + phosphate in the cytoplasm. nucleoside diphosphatase (EC 3.6.1.5), encoded by ODQ71294.1. Included by getModelFromHomology
- D-glucose 6-phosphate <-> D-glucose 1-phosphate in the cytoplasm. phosphoglucomutase (EC 5.4.2.2), encoded by ODQ72706.1. Included by getModelFromHomology
- guanosine + phosphate <-> alpha-D-ribose 1-phosphate(2-) + guanine in the mitochondrion. guanosine phosphorylase (EC 2.4.2.1), encoded by ODQ76334.1. Included by getModelFromHomology
- ADP + H+ + phosphoenolpyruvate -> ATP + pyruvate in the cytoplasm. pyruvate kinase (EC 2.7.1.40), encoded by ODQ76269.1. Included by getModelFromHomology
- ADP + TRX1 -> dADP + H2O + TRX1 disulphide in the cytoplasm. ribonucleotide reductase (EC 1.17.4.1), encoded by ODQ74377.1 or ODQ74377.1 or ODQ70734.1. Included by getModelFromHomology
- ADP + TRX1 -> dADP + H2O + TRX1 disulphide in the nucleus. ribonucleotide reductase (EC 1.17.4.1), encoded by ODQ74377.1 or ODQ74377.1 or ODQ70734.1. Included by getModelFromHomology
- CDP + TRX1 -> dCDP + H2O + TRX1 disulphide in the nucleus. ribonucleotide reductase (EC 1.17.4.1), encoded by ODQ74377.1 or ODQ74377.1 or ODQ70734.1. Included by getModelFromHomology
- GDP + TRX1 -> dGDP + H2O + TRX1 disulphide in the cytoplasm. ribonucleotide reductase (EC 1.17.4.1), encoded by ODQ74377.1 or ODQ74377.1 or ODQ70734.1. Included by getModelFromHomology
- GDP + TRX1 -> dGDP + H2O + TRX1 disulphide in the nucleus. ribonucleotide reductase (EC 1.17.4.1), encoded by ODQ74377.1 or ODQ74377.1 or ODQ70734.1. Included by getModelFromHomology
- ATP + H+ + sulphate -> 5'-adenylyl sulfate + diphosphate in the cytoplasm. sulfate adenylyltransferase (EC 2.7.7.4), encoded by ODQ75936.1 or ODQ75937.1. Included by getModelFromHomology
- 5'-adenylyl sulfate + ATP -> 3'-phospho-5'-adenylyl sulfate + ADP + H+ in the cytoplasm. adenylyl-sulfate kinase (EC 2.7.1.25), encoded by ODQ75936.1 or ODQ75937.1. Included by getModelFromHomology
- H2O + ADP-ribose -> AMP + 2 H+ + ribose-5-phosphate in the cytoplasm. ADP-ribose ribophosphohydrolase (EC 3.6.1.13), encoded by ODQ74360.1. Included by getModelFromHomology
- GTP + H2O -> diphosphate + GMP + H+ in the cytoplasm. GTP diphosphohydrolase (diphosphate-forming); (EC 3.6.1.19), encoded by ODQ71636.1. Included by getModelFromHomology
- GTP + H2O -> 3',5'-cyclic GMP + diphosphate + H+ in the cytoplasm. GTP diphosphate-lyase (cyclizing; 3',5'-cyclic-GMP-forming) (EC 4.6.1.1), encoded by ODQ69213.1. Included by getModelFromHomology
- 3',5'-cyclic GMP + H2O -> GMP + H+ in the cytoplasm. 3',5'-cyclic-nucleotide phosphodiesterase (EC 3.1.4.53), encoded by ODQ76722.1. Identified from homology to Yarrowia lipolytica
- H2O + ITP -> diphosphate + H+ + IMP in the cytoplasm. Inosine 5'-triphosphate pyrophosphohydrolase (EC 3.6.1.19), encoded by ODQ71636.1. Included by getModelFromHomology
- dITP + H2O -> 2'-deoxyinosine-5-phosphate + diphosphate + H+ in the cytoplasm. 2'-Deoxyinosine-5'-triphosphate pyrophosphohydrolase (EC 3.6.1.19), encoded by ODQ71636.1. Included by getModelFromHomology
- H2O + 3',5'-cyclic dAMP -> dAMP + H+ in the cytoplasm. 3',5'-cyclic-nucleotide phosphodiesterase (EC 3.1.4.53), encoded by ODQ76722.1. Identified from homology to Yarrowia lipolytica
- H2O + 3',5'-cyclic IMP -> H+ + IMP in the cytoplasm. 3',5'-cyclic-nucleotide phosphodiesterase (EC 3.1.4.53), encoded by ODQ76722.1. Identified from homology to Yarrowia lipolytica
- H2O + 3',5'-cyclic CMP -> CMP + H+ in the cytoplasm. 3',5'-cyclic-nucleotide phosphodiesterase (EC 3.1.4.53), encoded by ODQ76722.1. Identified from homology to Yarrowia lipolytica
- ADP + ATP + H+ -> P(1),P(4)-bis(5'-adenosyl) tetraphosphate + phosphate in the cytoplasm. ATP adenylyltransferase (EC 2.7.7.5, 2.7.7.53), encoded by ODQ75002.1. Identified from homology to Yarrowia lipolytica
- H2O + P(1),P(4)-bis(5'-adenosyl) tetraphosphate <-> 2 ADP + 2 H+ in the cytoplasm. Ap4A hydrolase (EC 3.6.1.29), encoded by ODQ70819.1. Included by getModelFromHomology

Subsystem: Purine metabolism